# Metabolic pathways - Mycolicibacterium brumae (part 3 of 5)
KEGG pathway mbrm01100
Organism: Mycolicibacterium brumae (Prokaryotes > Bacteria > Actinomycetota > Mycolicibacterium)
Projected from a reference pathway through KEGG orthologs, so not all of it need apply to this organism.
Only part of this genome's gene assignments is listed here.

[Cobalamin biosynthesis, aerobic, uroporphyrinogen III => precorrin 2 => cobyrinate a,c-diamide (module M00925, partly present)]
11. Hydrogenobyrinate a,c diamide <=> Cob(II)yrinate a,c diamide. Hydrogenobyrinate a,c diamide + Cobalt ion + ATP + H2O <=> Cob(II)yrinate a,c diamide + Orthophosphate + ADP + H+ (R05227, EC 6.6.1.2). Catalysed by cobaltochelatase CobN: cobN (L2Z93_001637).

[Tryptophan biosynthesis, chorismate => tryptophan (module M00023, partly present)]
1. Chorismate <=> Anthranilate. Chorismate + Ammonia <=> Anthranilate + Pyruvate + H2O (R00985, EC 4.1.3.27). Catalysed by anthranilate synthase component I: L2Z93_002041. Alternatively: Chorismate + L-Glutamine <=> Anthranilate + Pyruvate + L-Glutamate (R00986, EC 4.1.3.27). Catalysed by anthranilate synthase component I: L2Z93_002041.
2. Anthranilate <=> N-(5-Phospho-D-ribosyl)anthranilate. N-(5-Phospho-D-ribosyl)anthranilate + Diphosphate <=> Anthranilate + 5-Phospho-alpha-D-ribose 1-diphosphate (R01073, EC 2.4.2.18). Catalysed by anthranilate phosphoribosyltransferase: trpD (L2Z93_001413).
3. N-(5-Phospho-D-ribosyl)anthranilate <=> 1-(2-Carboxyphenylamino)-1-deoxy-D-ribulose 5-phosphate (R03509, EC 5.3.1.24). Catalysed by phosphoribosyl isomerase A: priA.
4. 1-(2-Carboxyphenylamino)-1-deoxy-D-ribulose 5-phosphate <=> Indoleglycerol phosphate. 1-(2-Carboxyphenylamino)-1-deoxy-D-ribulose 5-phosphate <=> Indoleglycerol phosphate + CO2 + H2O (R03508, EC 4.1.1.48). Catalysed by indole-3-glycerol phosphate synthase: trpC (L2Z93_002039).
5. Indoleglycerol phosphate <=> L-Tryptophan. L-Serine + Indoleglycerol phosphate <=> L-Tryptophan + D-Glyceraldehyde 3-phosphate + H2O (R02722, EC 4.2.1.20). Catalysed by tryptophan synthase alpha chain: trpA (L2Z93_002037); tryptophan synthase beta chain: trpB (L2Z93_002038).

[Methionine biosynthesis, aspartate => homoserine => methionine (module M00017, partly present)]
1. L-Aspartate <=> 4-Phospho-L-aspartate. Reaction R00480.
2. 4-Phospho-L-aspartate <=> L-Aspartate 4-semialdehyde. Reaction R02291 (L2Z93_000230), as in step 2 of module M00016.
3. L-Aspartate 4-semialdehyde <=> L-Homoserine. Reaction R01773 or R01775.
4. L-Homoserine <=> O-Succinyl-L-homoserine. Succinyl-CoA + L-Homoserine <=> CoA + O-Succinyl-L-homoserine (R01777, EC 2.3.1.46). Catalysed by homoserine O-acetyltransferase/O-succinyltransferase: L2Z93_003074.
5. O-Succinyl-L-homoserine <=> L-Cystathionine. Reaction R03260.
6. From the product of step 3: L-Homoserine <=> O-Phospho-L-homoserine. ATP + L-Homoserine <=> ADP + O-Phospho-L-homoserine (R01771, EC 2.7.1.39). Catalysed by homoserine kinase: thrB (L2Z93_000993).
7. O-Phospho-L-homoserine <=> L-Cystathionine. Reaction R13363.
8. L-Cystathionine <=> L-Homocysteine. L-Cystathionine + H2O <=> L-Homocysteine + Ammonia + Pyruvate (R01286, EC 4.4.1.13). Catalysed by cysteine-S-conjugate beta-lyase: L2Z93_001748.
9. L-Homocysteine <=> L-Methionine. 5-Methyltetrahydrofolate + L-Homocysteine <=> Tetrahydrofolate + L-Methionine (R00946, EC 2.1.1.13). Catalysed by 5-methyltetrahydrofolate--homocysteine methyltransferase: metH (L2Z93_001539). Alternatively: 5-Methyltetrahydropteroyltri-L-glutamate + L-Homocysteine <=> Tetrahydropteroyltri-L-glutamate + L-Methionine (R04405, EC 2.1.1.14). Catalysed by 5-methyltetrahydropteroyltriglutamate--homocysteine methyltransferase: metE (L2Z93_002433).

[Heme biosynthesis, plants and bacteria, glutamate => heme (module M00121, partly present)]
1. L-Glutamate <=> L-Glutamyl-tRNA(Glu). tRNA(Glu) + L-Glutamate + ATP <=> L-Glutamyl-tRNA(Glu) + Diphosphate + AMP (R05578, EC 6.1.1.17). Catalysed by glutamyl-tRNA synthetase: gluQRS (L2Z93_000198), gltX (L2Z93_001090).
2. L-Glutamyl-tRNA(Glu) <=> (S)-4-Amino-5-oxopentanoate. Reaction R04109.
3. (S)-4-Amino-5-oxopentanoate <=> 5-Aminolevulinate. Reaction R02272 (hemL), as in step 2 of module M00846.
4. 5-Aminolevulinate <=> Porphobilinogen. Reaction R00036 (hemB), as in step 3 of module M00846.
5. Porphobilinogen <=> Hydroxymethylbilane. Reaction R00084 (hemC), as in step 4 of module M00846.
6. Hydroxymethylbilane <=> Uroporphyrinogen III. Reaction R03165 (L2Z93_000972, L2Z93_003373), as in step 5 of module M00846.
7. Uroporphyrinogen III <=> Coproporphyrinogen III. Uroporphyrinogen III <=> Coproporphyrinogen III + 4 CO2 (R03197, EC 4.1.1.37). Catalysed by uroporphyrinogen decarboxylase: hemE (L2Z93_002291).
8. Coproporphyrinogen III <=> Protoporphyrinogen IX. Reaction R03220 or R06895.
9. Protoporphyrinogen IX <=> Protoporphyrin. Reaction R03222 or R09489 or R12605.
10. Protoporphyrin <=> Heme. Reaction R00310.

[Trehalose biosynthesis, D-glucose-1P => trehalose (module M00565, partly present)]
1. D-Glucose 1-phosphate <=> ADP-glucose. Reaction R00948 (glgC), as in step 3 of module M00854.
2. ADP-glucose <=> Amylose. Reaction R02421.
3. Amylose <=> Starch. Reaction R02110 (glgB), as in step 5 of module M00854.
4. Starch <=> Maltodextrin. Starch + n H2O <=> (n+1) Maltodextrin (R11261, EC 3.2.1.68). Catalysed by isoamylase: glgX (L2Z93_002075), glgX (L2Z93_003688).
5. Maltodextrin <=> 1-alpha-D-[(1->4)-alpha-D-Glucosyl](n-1)-alpha-D-glucopyranoside (R01824, EC 5.4.99.15). Catalysed by (1->4)-alpha-D-glucan 1-alpha-D-glucosylmutase: treY (L2Z93_002076).
6. 1-alpha-D-[(1->4)-alpha-D-Glucosyl](n-1)-alpha-D-glucopyranoside <=> alpha,alpha-Trehalose. 1-alpha-D-[(1->4)-alpha-D-Glucosyl](n-1)-alpha-D-glucopyranoside + H2O <=> alpha,alpha-Trehalose + Maltodextrin (R11256, EC 3.2.1.141). Catalysed by maltooligosyltrehalose trehalohydrolase: treZ (L2Z93_002077).

[Guanine ribonucleotide biosynthesis, IMP => GDP,GTP (module M00050, partly present)]
1. IMP <=> Xanthosine 5'-phosphate. Reaction R01130.
2. Xanthosine 5'-phosphate <=> GMP. ATP + Xanthosine 5'-phosphate + Ammonia <=> AMP + Diphosphate + GMP (R01230, EC 6.3.5.2). Catalysed by GMP synthase (glutamine-hydrolysing): guaA (L2Z93_003099). Alternatively: ATP + Xanthosine 5'-phosphate + L-Glutamine + H2O <=> AMP + Diphosphate + GMP + L-Glutamate (R01231, EC 6.3.5.2). Catalysed by GMP synthase (glutamine-hydrolysing): guaA.
3. GMP <=> GDP. ATP + GMP <=> ADP + GDP (R00332, EC 2.7.4.8). Catalysed by guanylate kinase: gmk (L2Z93_002194).
4. GDP <=> GTP. ATP + GDP <=> ADP + GTP (R00330, EC 2.7.4.6). Catalysed by nucleoside-diphosphate kinase: ndk.

[NAD biosynthesis, aspartate => quinolinate => NAD (module M00115, partly present)]
1. L-Aspartate <=> Iminoaspartate. L-Aspartate + Oxygen <=> Iminoaspartate + Hydrogen peroxide (R00481, EC 1.4.3.16). Catalysed by L-aspartate oxidase: L2Z93_002057.
2. Iminoaspartate <=> Quinolinate. Quinolinate + 2 H2O + Orthophosphate <=> Iminoaspartate + Glycerone phosphate (R04292, EC 2.5.1.72). Catalysed by quinolinate synthase: nadA (L2Z93_002058).
3. Quinolinate <=> Nicotinate D-ribonucleotide. Nicotinate D-ribonucleotide + Diphosphate + CO2 <=> Quinolinate + 5-Phospho-alpha-D-ribose 1-diphosphate (R03348, EC 2.4.2.19). Catalysed by nicotinate-nucleotide pyrophosphorylase (carboxylating): nadC (L2Z93_002056).
4. Nicotinate D-ribonucleotide <=> Deamino-NAD+. ATP + Nicotinate D-ribonucleotide <=> Diphosphate + Deamino-NAD+ (R03005, EC 2.7.7.18). Catalysed by nicotinate-nucleotide adenylyltransferase: nadD (L2Z93_002458).
5. Deamino-NAD+ <=> NAD+. Reaction R00189 or R00257.

[Pantothenate biosynthesis, valine/L-aspartate => pantothenate (module M00119, partly present)]
1. L-Valine <=> 3-Methyl-2-oxobutanoic acid. Reaction R01214 (L2Z93_001391), as in step 5 of module M00019.
2. 3-Methyl-2-oxobutanoic acid <=> 2-Dehydropantoate. 5,10-Methylenetetrahydrofolate + 3-Methyl-2-oxobutanoic acid + H2O <=> Tetrahydrofolate + 2-Dehydropantoate (R01226, EC 2.1.2.11). Catalysed by 3-methyl-2-oxobutanoate hydroxymethyltransferase: panB (L2Z93_001366).
3. 2-Dehydropantoate <=> (R)-Pantoate. Reaction R02472.
4. New starting compound: L-Aspartate <=> beta-Alanine. L-Aspartate <=> beta-Alanine + CO2 (R00489, EC 4.1.1.11, 4.1.1.15). Catalysed by aspartate 1-decarboxylase: L2Z93_000345; glutamate decarboxylase: L2Z93_003125.
5. (R)-Pantoate + beta-Alanine <=> Pantothenate. ATP + (R)-Pantoate + beta-Alanine <=> AMP + Diphosphate + Pantothenate (R02473, EC 6.3.2.1). Catalysed by pantoate--beta-alanine ligase: panC (L2Z93_000344).

[Adenine ribonucleotide degradation, AMP => Urate (module M00958, partly present)]
1. AMP <=> IMP. Reaction R00181.
2. IMP <=> Inosine. IMP + H2O <=> Inosine + Orthophosphate (R01126, EC 3.1.3.5). Catalysed by 5'/3'-nucleotidase: L2Z93_002890.
3. From the substrate of step 1: AMP <=> Adenosine. AMP + H2O <=> Adenosine + Orthophosphate (R00183, EC 3.1.3.5). Catalysed by 5'/3'-nucleotidase: L2Z93_002890.
4. Adenosine <=> Inosine. Adenosine + H2O <=> Inosine + Ammonia (R01560, EC 3.5.4.4). Catalysed by purine-nucleoside/S-methyl-5'-thioadenosine phosphorylase / adenosine deaminase: pgeF (L2Z93_001458).
5. Inosine <=> Hypoxanthine. Inosine + Orthophosphate <=> Hypoxanthine + alpha-D-Ribose 1-phosphate (R01863, EC 2.4.2.1). Catalysed by purine-nucleoside/S-methyl-5'-thioadenosine phosphorylase / adenosine deaminase: pgeF.
6. Hypoxanthine <=> Xanthine. Reaction R01768 or R01769.
7. Xanthine <=> Urate. Reaction R02103 or R02107.

[C10-C20 isoprenoid biosynthesis, bacteria (module M00364, partly present)]
1. Dimethylallyl diphosphate + Isopentenyl diphosphate <=> Geranyl diphosphate. Dimethylallyl diphosphate + Isopentenyl diphosphate <=> Diphosphate + Geranyl diphosphate (R01658, EC 2.5.1.1). Catalysed by geranylgeranyl diphosphate synthase, type I: L2Z93_001440.
2. Geranyl diphosphate + Isopentenyl diphosphate <=> trans,trans-Farnesyl diphosphate. Geranyl diphosphate + Isopentenyl diphosphate <=> Diphosphate + trans,trans-Farnesyl diphosphate (R02003, EC 2.5.1.10). Catalysed by geranylgeranyl diphosphate synthase, type I: L2Z93_001440.
3. trans,trans-Farnesyl diphosphate + Isopentenyl diphosphate <=> Geranylgeranyl diphosphate. trans,trans-Farnesyl diphosphate + Isopentenyl diphosphate <=> Diphosphate + Geranylgeranyl diphosphate (R02061, EC 2.5.1.29). Catalysed by geranylgeranyl diphosphate synthase, type I: L2Z93_001440.

[Pyrimidine ribonucleotide biosynthesis, UMP => UDP/UTP,CDP/CTP (module M00052, partly present)]
1. UMP <=> UDP. ATP + UMP <=> ADP + UDP (R00158, EC 2.7.4.22). Catalysed by uridylate kinase: pyrH (L2Z93_001168).
2. UDP <=> UTP. ATP + UDP <=> ADP + UTP (R00156, EC 2.7.4.6). Catalysed by nucleoside-diphosphate kinase: ndk.
3. UTP <=> CTP. Reaction R00571 or R00573.
4. CTP <=> CDP. ATP + CDP <=> ADP + CTP (R00570, EC 2.7.4.6). Catalysed by nucleoside-diphosphate kinase: ndk.

[Propanoyl-CoA metabolism, propanoyl-CoA => succinyl-CoA (module M00741, partly present)]
1. Propanoyl-CoA <=> (S)-Methylmalonyl-CoA. ATP + Propanoyl-CoA + HCO3- <=> ADP + Orthophosphate + (S)-Methylmalonyl-CoA (R01859, EC 6.4.1.3). Catalysed by acetyl-CoA/propionyl-CoA/long-chain acyl-CoA carboxylase, biotin carboxylase, biotin carboxyl carrier protein: L2Z93_003026.
2. (S)-Methylmalonyl-CoA <=> (R)-Methylmalonyl-CoA. (R)-Methylmalonyl-CoA <=> (S)-Methylmalonyl-CoA (R02765, EC 5.1.99.1). Catalysed by methylmalonyl-CoA/ethylmalonyl-CoA epimerase: mce (L2Z93_001024).
3. (R)-Methylmalonyl-CoA <=> Succinyl-CoA (R00833, EC 5.4.99.2). Catalysed by methylmalonyl-CoA mutase: scpA (L2Z93_002110), mutA (L2Z93_002111).

[Thiamine biosynthesis, archaea, AIR (+ NAD+) => TMP/TPP (module M00896, partly present)]
1. Glycine + NAD+ <=> ADP-5-ethyl-4-methylthiazole-2-carboxylate. Reaction R12026.
2. ADP-5-ethyl-4-methylthiazole-2-carboxylate <=> 2-(2-Carboxy-4-methylthiazol-5-yl)ethyl phosphate. Reaction R10711.
3. New starting compound: Aminoimidazole ribotide <=> 4-Amino-2-methyl-5-(phosphooxymethyl)pyrimidine. Aminoimidazole ribotide + S-Adenosyl-L-methionine <=> 4-Amino-2-methyl-5-(phosphooxymethyl)pyrimidine + 5'-Deoxyadenosine + L-Methionine + Formate + CO (R03472, EC 4.1.99.17). Catalysed by phosphomethylpyrimidine synthase: thiC (L2Z93_003469).
4. 4-Amino-2-methyl-5-(phosphooxymethyl)pyrimidine <=> 4-Amino-5-hydroxymethyl-2-methylpyrimidine diphosphate. ATP + 4-Amino-2-methyl-5-(phosphooxymethyl)pyrimidine <=> ADP + 4-Amino-5-hydroxymethyl-2-methylpyrimidine diphosphate (R04509, EC 2.7.4.7). Catalysed by hydroxymethylpyrimidine/phosphomethylpyrimidine kinase: thiD (L2Z93_003470).
5. 4-Amino-5-hydroxymethyl-2-methylpyrimidine diphosphate + 2-(2-Carboxy-4-methylthiazol-5-yl)ethyl phosphate <=> Thiamin monophosphate. 4-Amino-5-hydroxymethyl-2-methylpyrimidine diphosphate + 2-(2-Carboxy-4-methylthiazol-5-yl)ethyl phosphate <=> Thiamin monophosphate + Diphosphate + CO2 (R10712, EC 2.5.1.3). Catalysed by thiamine-phosphate pyrophosphorylase: thiE (L2Z93_003482).
6. Thiamin monophosphate <=> Thiamin diphosphate. Reaction R00617.

[Thiamine salvage pathway, HMP/HET => TMP (module M00899, partly present)]
1. 5-(2-Hydroxyethyl)-4-methylthiazole <=> 4-Methyl-5-(2-phosphooxyethyl)thiazole. Reaction R04448.
2. New starting compound: 4-Amino-5-hydroxymethyl-2-methylpyrimidine <=> 4-Amino-2-methyl-5-(phosphooxymethyl)pyrimidine. ATP + 4-Amino-5-hydroxymethyl-2-methylpyrimidine <=> ADP + 4-Amino-2-methyl-5-(phosphooxymethyl)pyrimidine (R03471, EC 2.7.1.49). Catalysed by hydroxymethylpyrimidine/phosphomethylpyrimidine kinase: thiD.
3. 4-Amino-2-methyl-5-(phosphooxymethyl)pyrimidine <=> 4-Amino-5-hydroxymethyl-2-methylpyrimidine diphosphate. Reaction R04509 (thiD), as in step 4 of module M00896.
4. 4-Amino-5-hydroxymethyl-2-methylpyrimidine diphosphate + 4-Methyl-5-(2-phosphooxyethyl)thiazole <=> Thiamin monophosphate. 4-Amino-5-hydroxymethyl-2-methylpyrimidine diphosphate + 4-Methyl-5-(2-phosphooxyethyl)thiazole <=> Diphosphate + Thiamin monophosphate (R03223, EC 2.5.1.3). Catalysed by thiamine-phosphate pyrophosphorylase: thiE.

[Glycogen degradation, glycogen => glucose-6P (module M00855, partly present)]
1. Starch <=> D-Glucose 1-phosphate. Starch + Orthophosphate <=> Amylose + D-Glucose 1-phosphate (R02111, EC 2.4.1.1). Catalysed by glycogen phosphorylase: L2Z93_001299; 4-alpha-glucanotransferase: malQ (L2Z93_001667).
2. D-Glucose 1-phosphate <=> D-Glucose 6-phosphate (R08639, EC 5.4.2.2). Catalysed by phosphoglucomutase: pgm (L2Z93_002697).

[Guanine ribonucleotide degradation, GMP => Urate (module M00959, partly present)]
1. GMP <=> Guanosine. GMP + H2O <=> Guanosine + Orthophosphate (R01227, EC 3.1.3.5). Catalysed by 5'/3'-nucleotidase: L2Z93_002890.
2. Guanosine <=> Guanine. Guanosine + Orthophosphate <=> Guanine + alpha-D-Ribose 1-phosphate (R02147, EC 2.4.2.1). Catalysed by purine-nucleoside/S-methyl-5'-thioadenosine phosphorylase / adenosine deaminase: pgeF.
3. Guanine <=> Xanthine. Reaction R01676.
4. Xanthine <=> Urate. Reaction R02103 or R02107.

[Further reactions]
  Acetyl-CoA <=> Malonyl-CoA. ATP + Acetyl-CoA + HCO3- <=> ADP + Orthophosphate + Malonyl-CoA (R00742, EC 6.4.1.2). Catalysed by acetyl-CoA carboxylase biotin carboxyl carrier protein: L2Z93_002968; acetyl-CoA/propionyl-CoA/long-chain acyl-CoA carboxylase, biotin carboxylase, biotin carboxyl carrier protein: L2Z93_003026.
  3-Hydroxypropionyl-CoA <=> Propenoyl-CoA. 3-Hydroxypropionyl-CoA <=> Propenoyl-CoA + H2O (R03045, EC 4.2.1.17). Catalysed by enoyl-CoA hydratase: L2Z93_000780, L2Z93_002572, L2Z93_002641; 3-hydroxyacyl-CoA dehydrogenase / enoyl-CoA hydratase / 3-hydroxybutyryl-CoA epimerase: L2Z93_000591.
  Long-chain acyl-[acyl-carrier protein] + Malonyl-[acyl-carrier protein] => Long-chain 3-oxoacyl-[acyl-carrier protein]. Long-chain acyl-[acyl-carrier protein] + Malonyl-[acyl-carrier protein] <=> Long-chain 3-oxoacyl-[acyl-carrier protein] + CO2 + Acyl-carrier protein (R13258, EC 2.3.1.293). Catalysed by meromycolic acid 3-oxoacyl-[acyl-carrier protein] synthase I: kasA (L2Z93_001323).
  Long-chain (3R)-3-hydroxyacyl-[acyl-carrier protein] => Long-chain trans-2-enoyl-[acyl-carrier protein]. Long-chain (3R)-3-hydroxyacyl-[acyl-carrier protein] <=> Long-chain trans-2-enoyl-[acyl-carrier protein] + H2O (R13260, EC 4.2.1.-). Catalysed by meromycolic acid (3R)-3-hydroxyacyl-[acyl-carrier protein] dehydratase HadB: hadB (L2Z93_003295).
  Long-chain trans-2-enoyl-[acyl-carrier protein] => Long-chain acyl-[acyl-carrier protein]. Long-chain acyl-[acyl-carrier protein] + NAD+ <=> Long-chain trans-2-enoyl-[acyl-carrier protein] + NADH + H+ (R13261, EC 1.3.1.118). Catalysed by meromycolic acid enoyl-[acyl-carrier protein] reductase: inhA (L2Z93_002121).
  Very-long-chain acyl-[acyl-carrier protein] + Malonyl-[acyl-carrier protein] => Very-long-chain 3-oxoacyl-[acyl-carrier protein]. Very-long-chain acyl-[acyl-carrier protein] + Malonyl-[acyl-carrier protein] <=> Very-long-chain 3-oxoacyl-[acyl-carrier protein] + CO2 + Acyl-carrier protein (R13262, EC 2.3.1.293). Catalysed by meromycolic acid 3-oxoacyl-[acyl-carrier protein] synthase I: kasA.
  Very-long-chain (3R)-3-hydroxyacyl-[acyl-carrier protein] => Very-long-chain trans-2-enoyl-[acyl-carrier protein]. Very-long-chain (3R)-3-hydroxyacyl-[acyl-carrier protein] <=> Very-long-chain trans-2-enoyl-[acyl-carrier protein] + H2O (R13264, EC 4.2.1.-). Catalysed by meromycolic acid (3R)-3-hydroxyacyl-[acyl-carrier protein] dehydratase HadB: hadB.
  Very-long-chain trans-2-enoyl-[acyl-carrier protein] => Very-long-chain acyl-[acyl-carrier protein]. Very-long-chain acyl-[acyl-carrier protein] + NAD+ <=> Very-long-chain trans-2-enoyl-[acyl-carrier protein] + NADH + H+ (R13265, EC 1.3.1.118). Catalysed by meromycolic acid enoyl-[acyl-carrier protein] reductase: inhA.
  Ultra-long-chain mono-unsaturated acyl-[acyl-carrier protein] + Malonyl-[acyl-carrier protein] <=> Ultra-long-chain mono-unsaturated 3-oxo-fatty acyl-[acyl-carrier protein]. Ultra-long-chain mono-unsaturated acyl-[acyl-carrier protein] + Malonyl-[acyl-carrier protein] <=> Ultra-long-chain mono-unsaturated 3-oxo-fatty acyl-[acyl-carrier protein] + CO2 + Acyl-carrier protein (R13266, EC 2.3.1.293). Catalysed by meromycolic acid 3-oxoacyl-[acyl-carrier protein] synthase I: kasA.
  Ultra-long-chain mono-unsaturated (3R)-3-hydroxyacyl-[acyl-carrier protein] <=> Ultra-long-chain mono-unsaturated trans-2-enoyl-[acyl-carrier protein]. Ultra-long-chain mono-unsaturated (3R)-3-hydroxyacyl-[acyl-carrier protein] <=> Ultra-long-chain mono-unsaturated trans-2-enoyl-[acyl-carrier protein] + H2O (R13268, EC 4.2.1.-). Catalysed by meromycolic acid (3R)-3-hydroxyacyl-[acyl-carrier protein] dehydratase HadB: hadB.
  Ultra-long-chain mono-unsaturated trans-2-enoyl-[acyl-carrier protein] <=> Ultra-long-chain mono-unsaturated acyl-[acyl-carrier protein]. Ultra-long-chain mono-unsaturated acyl-[acyl-carrier protein] + NAD+ <=> Ultra-long-chain mono-unsaturated trans-2-enoyl-[acyl-carrier protein] + NADH + H+ (R13269, EC 1.3.1.118). Catalysed by meromycolic acid enoyl-[acyl-carrier protein] reductase: inhA.
  Ultra-long-chain di-unsaturated (3R)-3-hydroxyacyl-[acyl-carrier protein] <=> Ultra-long-chain di-unsaturated trans-2-enoyl-[acyl-carrier protein]. Ultra-long-chain di-unsaturated (3R)-3-hydroxyacyl-[acyl-carrier protein] <=> Ultra-long-chain di-unsaturated trans-2-enoyl-[acyl-carrier protein] + H2O (R13272, EC 4.2.1.-). Catalysed by meromycolic acid (3R)-3-hydroxyacyl-[acyl-carrier protein] dehydratase HadB: hadB; meromycolic acid (3R)-3-hydroxyacyl-[acyl-carrier protein] dehydratase HadC: hadC (L2Z93_003294).
  Ultra-long-chain di-unsaturated trans-2-enoyl-[acyl-carrier protein] <=> Ultra-long-chain di-unsaturated acyl-[acyl-carrier protein]. Ultra-long-chain di-unsaturated acyl-[acyl-carrier protein] + NAD+ <=> Ultra-long-chain di-unsaturated trans-2-enoyl-[acyl-carrier protein] + NADH + H+ (R13273, EC 1.3.1.118). Catalysed by meromycolic acid enoyl-[acyl-carrier protein] reductase: inhA.
  4-Hydroxy-2-oxopentanoate <=> Pyruvate + Acetaldehyde. Acetaldehyde + Pyruvate <=> 4-Hydroxy-2-oxopentanoate (R00750, EC 4.1.3.39). Catalysed by 4-hydroxy 2-oxovalerate aldolase: dmpG (L2Z93_001781).
  Acetaldehyde <=> Acetyl-CoA. Acetaldehyde + CoA + NAD+ <=> Acetyl-CoA + NADH + H+ (R00228, EC 1.2.1.10). Catalysed by acetaldehyde dehydrogenase: L2Z93_001780.
  OPC8-CoA <=> trans-2-Enoyl-OPC8-CoA. OPC8-CoA + FAD <=> trans-2-Enoyl-OPC8-CoA + FADH2 (R07888, EC 1.3.3.6). Catalysed by acyl-CoA oxidase: L2Z93_001272.
  OPC6-CoA <=> trans-2-Enoyl-OPC6-CoA. OPC6-CoA + FAD <=> trans-2-Enoyl-OPC6-CoA + FADH2 (R07892, EC 1.3.3.6). Catalysed by acyl-CoA oxidase: L2Z93_001272.
  OPC4-CoA <=> trans-2-Enoyl-OPC4-CoA. OPC4-CoA + FAD <=> trans-2-Enoyl-OPC4-CoA + FADH2 (R07896, EC 1.3.3.6). Catalysed by acyl-CoA oxidase: L2Z93_001272.
  Phosphoenolpyruvate <=> Oxaloacetate. Orthophosphate + Oxaloacetate <=> H2O + Phosphoenolpyruvate + CO2 (R00345, EC 4.1.1.31). Catalysed by phosphoenolpyruvate carboxylase: ppc (L2Z93_002158).
  (2S)-Ethylmalonyl-CoA <=> (2R)-Ethylmalonyl-CoA (R09979, EC 5.1.99.1). Catalysed by methylmalonyl-CoA/ethylmalonyl-CoA epimerase: mce.
  2-Oxoglutarate <=> L-Glutamate. L-Glutamate + NADP+ + H2O <=> 2-Oxoglutarate + Ammonia + NADPH + H+ (R00248, EC 1.4.1.13, 1.4.1.3, 1.4.1.4). Catalysed by glutamate dehydrogenase (NAD(P)+): L2Z93_003523; glutamate dehydrogenase (NADP+): gdhA (L2Z93_000725); glutamate synthase (NADPH) large chain: gltB (L2Z93_001631), L2Z93_002180; glutamate synthase (NADPH) small chain: L2Z93_001632.
  D-Erythrose 4-phosphate + Glycerone phosphate <=> Sedoheptulose 1,7-bisphosphate. Sedoheptulose 1,7-bisphosphate <=> Glycerone phosphate + D-Erythrose 4-phosphate (R01829, EC 4.1.2.13). Catalysed by fructose-bisphosphate aldolase, class II: fbaA.
  5'-Methylthioadenosine <=> S-Methyl-5-thio-D-ribose 1-phosphate. 5'-Methylthioadenosine + Orthophosphate <=> Adenine + S-Methyl-5-thio-D-ribose 1-phosphate (R01402, EC 2.4.2.28). Catalysed by purine-nucleoside/S-methyl-5'-thioadenosine phosphorylase / adenosine deaminase: pgeF.
  Cobalt-precorrin 4 <=> Cobalt-precorrin 5A. Cobalt-precorrin 4 + S-Adenosyl-L-methionine <=> Cobalt-precorrin 5A + S-Adenosyl-L-homocysteine (R05810, EC 2.1.1.271). Catalysed by precorrin-4/cobalt-precorrin-4 C11-methyltransferase: cobM.
  Cobalt-dihydro-precorrin 6 <=> Cobalt-precorrin 7. Cobalt-dihydro-precorrin 6 + S-Adenosyl-L-methionine <=> Cobalt-precorrin 7 + S-Adenosyl-L-homocysteine + CO2 (R07774, EC 2.1.1.196). Catalysed by precorrin-6B C5,15-methyltransferase / cobalt-precorrin-6B C5,C15-methyltransferase: cbiE.
  Cobalt-precorrin 7 <=> Cobalt-precorrin 8. Cobalt-precorrin 7 + S-Adenosyl-L-methionine <=> Cobalt-precorrin 8 + S-Adenosyl-L-homocysteine (R07775, EC 2.1.1.289). Catalysed by precorrin-6B C5,15-methyltransferase / cobalt-precorrin-6B C5,C15-methyltransferase: cbiE.
  Cobyrinate <=> Cob(II)yrinate a,c diamide. Cobyrinate + 2 L-Glutamine + 2 ATP + 2 H2O <=> Cob(II)yrinate a,c diamide + 2 L-Glutamate + 2 ADP + 2 Orthophosphate (R05815, EC 6.3.5.11). Catalysed by cobyrinic acid a,c-diamide synthase: L2Z93_001189.
  Dolichyl phosphate D-mannose + [Protein]-L-serine <=> (Man)1 (Ser/Thr)1. Dolichyl phosphate D-mannose + [Protein]-L-serine <=> Dolichyl phosphate + G13027 (R07620, EC 2.4.1.109). Catalysed by dolichyl-phosphate-mannose-protein mannosyltransferase: L2Z93_000720.
  5-Aminopentanoate <=> 5-Oxopentanoate. 5-Aminopentanoate + 2-Oxoglutarate <=> 5-Oxopentanoate + L-Glutamate (R02274, EC 2.6.1.48). Catalysed by 4-aminobutyrate aminotransferase / (S)-3-amino-2-methylpropionate transaminase / 5-aminovalerate transaminase: gabT.
  5-Oxopentanoate <=> Glutarate. 5-Oxopentanoate + NAD+ + H2O <=> Glutarate + NADH + H+ (R02401, EC 1.2.1.20). Catalysed by succinate-semialdehyde dehydrogenase / glutarate-semialdehyde dehydrogenase: L2Z93_000662, L2Z93_003447.
  Isochorismate <=> 2-Succinyl-5-enolpyruvyl-6-hydroxy-3-cyclohexene-1-carboxylate. Isochorismate + 2-Oxoglutarate <=> 2-Succinyl-5-enolpyruvyl-6-hydroxy-3-cyclohexene-1-carboxylate + CO2 (R08165, EC 2.2.1.9). Catalysed by 2-succinyl-5-enolpyruvyl-6-hydroxy-3-cyclohexene-1-carboxylate synthase: menD (L2Z93_003326).
  2-Succinylbenzoate <=> 2-Succinylbenzoyl-CoA. ATP + 2-Succinylbenzoate + CoA <=> AMP + Diphosphate + 2-Succinylbenzoyl-CoA (R04030, EC 6.2.1.26). Catalysed by o-succinylbenzoate---CoA ligase: menE (L2Z93_003344).
  1,4-Dihydroxy-2-naphthoyl-CoA <=> 1,4-Dihydroxy-2-naphthoate. 1,4-Dihydroxy-2-naphthoyl-CoA + H2O <=> 1,4-Dihydroxy-2-naphthoate + CoA (R07262, EC 3.1.2.28). Catalysed by 1,4-dihydroxy-2-naphthoyl-CoA hydrolase: L2Z93_001698.
  Delta1-Piperideine-2-carboxylate <=> L-Pipecolate. L-Pipecolate + NADP+ <=> Delta1-Piperideine-2-carboxylate + NADPH + H+ (R02203, EC 1.5.1.21). Catalysed by delta1-piperideine-2-carboxylate reductase: L2Z93_000975.
  alpha-D-Glucose 6-phosphate <=> beta-D-Glucose 6-phosphate (R02739, EC 5.3.1.9). Catalysed by glucose-6-phosphate isomerase: pgi.
  Glycolate + Oxygen <=> Glyoxylate + Hydrogen peroxide (R00475, EC 1.1.3.15). Catalysed by glycolate dehydrogenase FAD-linked subunit: L2Z93_000933.
  Demethylmenaquinol <=> Menaquinol. Demethylmenaquinol + S-Adenosyl-L-methionine <=> Menaquinol + S-Adenosyl-L-homocysteine (R09736, EC 2.1.1.163). Catalysed by demethylmenaquinone methyltransferase / 2-methoxy-6-polyprenyl-1,4-benzoquinol methylase: L2Z93_003323.
  2-Methoxy-6-all-trans-polyprenyl-1,4-benzoquinol <=> 5-Methoxy-2-methyl-3-(all-trans-polyprenyl)benzene-1,4-diol. S-Adenosyl-L-methionine + 2-Methoxy-6-all-trans-polyprenyl-1,4-benzoquinol <=> S-Adenosyl-L-homocysteine + 5-Methoxy-2-methyl-3-(all-trans-polyprenyl)benzene-1,4-diol (R09737, EC 2.1.1.201). Catalysed by demethylmenaquinone methyltransferase / 2-methoxy-6-polyprenyl-1,4-benzoquinol methylase: L2Z93_003323.
  UDP-glucose <=> UDP-glucuronate. UDP-glucose + H2O + 2 NAD+ <=> UDP-glucuronate + 2 NADH + 2 H+ (R00286, EC 1.1.1.22). Catalysed by UDPglucose 6-dehydrogenase: L2Z93_003548.
  Cob(II)yrinate a,c diamide <=> Adenosyl cobyrinate a,c diamide. 2 ATP + 2 Cob(II)yrinate a,c diamide + [Reduced NADPH---hemoprotein reductase] <=> 2 Triphosphate + 2 Adenosyl cobyrinate a,c diamide + [Oxidized NADPH---hemoprotein reductase] (R12184, EC 2.5.1.17). Catalysed by cob(I)alamin adenosyltransferase: cobO (L2Z93_001188).
  Adenosyl cobyrinate a,c diamide <=> Adenosyl cobyrinate hexaamide. Adenosyl cobyrinate a,c diamide + 4 L-Glutamine + 4 ATP + 4 H2O <=> Adenosyl cobyrinate hexaamide + 4 L-Glutamate + 4 Orthophosphate + 4 ADP (R05225, EC 6.3.5.10). Catalysed by adenosylcobyric acid synthase: L2Z93_001183.
  Dimethylbenzimidazole <=> N1-(5-Phospho-alpha-D-ribosyl)-5,6-dimethylbenzimidazole. Nicotinate D-ribonucleotide + Dimethylbenzimidazole <=> Nicotinate + N1-(5-Phospho-alpha-D-ribosyl)-5,6-dimethylbenzimidazole + H+ (R04148, EC 2.4.2.21). Catalysed by nicotinate-nucleotide--dimethylbenzimidazole phosphoribosyltransferase: cobT (L2Z93_001393).
  N1-(5-Phospho-alpha-D-ribosyl)-5,6-dimethylbenzimidazole <=> alpha-Ribazole. N1-(5-Phospho-alpha-D-ribosyl)-5,6-dimethylbenzimidazole + H2O <=> alpha-Ribazole + Orthophosphate (R04594, EC 3.1.3.73). Catalysed by ribonuclease H / adenosylcobalamin/alpha-ribazole phosphatase: L2Z93_001358.
  trans-Cinnamate <=> cis-3-(3-Carboxyethenyl)-3,5-cyclohexadiene-1,2-diol. trans-Cinnamate + Oxygen + NADH + H+ <=> cis-3-(3-Carboxyethenyl)-3,5-cyclohexadiene-1,2-diol + NAD+ (R06783, EC 1.14.12.19). Catalysed by 3-phenylpropionate/trans-cinnamate dioxygenase ferredoxin reductase component: L2Z93_001483, L2Z93_001897.
  4-Methylbenzyl alcohol <=> p-Tolualdehyde. 4-Methylbenzyl alcohol + NAD+ <=> p-Tolualdehyde + NADH + H+ (R05282, EC 1.1.1.90). Catalysed by aryl-alcohol dehydrogenase: L2Z93_002086.
  2-Methylbenzyl alcohol <=> 2-Methylbenzaldehyde. 2-Methylbenzyl alcohol + NAD+ <=> 2-Methylbenzaldehyde + NADH + H+ (R05348, EC 1.1.1.90). Catalysed by aryl-alcohol dehydrogenase: L2Z93_002086.
  3-Methylbenzyl alcohol <=> 3-Methylbenzaldehyde. 3-Methylbenzyl alcohol + NAD+ <=> 3-Methylbenzaldehyde + NADH + H+ (R05347, EC 1.1.1.90). Catalysed by aryl-alcohol dehydrogenase: L2Z93_002086.
  5-Carboxy-2-pentenoyl-CoA <=> (3S)-3-Hydroxyadipyl-CoA. 5-Carboxy-2-pentenoyl-CoA + H2O <=> (3S)-3-Hydroxyadipyl-CoA (R06942, EC 4.2.1.17). Catalysed by enoyl-CoA hydratase: L2Z93_000780, L2Z93_002572, L2Z93_002641; 3-hydroxyacyl-CoA dehydrogenase / enoyl-CoA hydratase / 3-hydroxybutyryl-CoA epimerase: L2Z93_000591.
  (3S)-3-Hydroxyadipyl-CoA <=> 3-Oxoadipyl-CoA. (3S)-3-Hydroxyadipyl-CoA + NAD+ <=> 3-Oxoadipyl-CoA + NADH + H+ (R06941, EC 1.1.1.157, 1.1.1.35). Catalysed by 3-hydroxybutyryl-CoA dehydrogenase: L2Z93_000681, L2Z93_003408; 3-hydroxyacyl-CoA dehydrogenase / enoyl-CoA hydratase / 3-hydroxybutyryl-CoA epimerase: L2Z93_000591.
  Glycine <=> Iminoglycine. Glycine + Oxygen <=> Iminoglycine + Hydrogen peroxide (R07463, EC 1.4.3.19). Catalysed by glycine oxidase: thiO (L2Z93_003481).
  (2S,3R)-3-Hydroxybutane-1,2,3-tricarboxylate <=> Succinate. (2S,3R)-3-Hydroxybutane-1,2,3-tricarboxylate <=> Pyruvate + Succinate (R00409, EC 4.1.3.30). Catalysed by isocitrate/methylisocitrate lyase: aceA (L2Z93_003409); methylisocitrate lyase: prpB (L2Z93_001199).
  D-Fructose 6-phosphate <=> D-Mannose 6-phosphate. D-Mannose 6-phosphate <=> D-Fructose 6-phosphate (R00772, EC 5.3.1.8). Catalysed by mannose-6-phosphate isomerase: manA (L2Z93_003000).
  Pyruvate <=> L-Alanine. L-Alanine + 2-Oxoglutarate <=> Pyruvate + L-Glutamate (R00258, EC 2.6.1.2). Catalysed by alanine-synthesizing transaminase: L2Z93_003543.
  (6Z,9Z,12Z,15Z,18Z,21Z)-Tetracosahexaenoyl-CoA => (2E,6Z,9Z,12Z,15Z,18Z,21Z)-Tetracosaheptaenoyl-CoA. (6Z,9Z,12Z,15Z,18Z,21Z)-Tetracosahexaenoyl-CoA + Oxygen <=> (2E,6Z,9Z,12Z,15Z,18Z,21Z)-Tetracosaheptaenoyl-CoA + Hydrogen peroxide (R07934, EC 1.3.3.6). Catalysed by acyl-CoA oxidase: L2Z93_001272.
  (6Z,9Z,12Z,15Z,18Z)-Tetracosapentaenoyl-CoA => (2E,6Z,9Z,12Z,15Z,18Z)-Tetracosahexaenoyl-CoA. (6Z,9Z,12Z,15Z,18Z)-Tetracosapentaenoyl-CoA + Oxygen <=> (2E,6Z,9Z,12Z,15Z,18Z)-Tetracosahexaenoyl-CoA + Hydrogen peroxide (R07950, EC 1.3.3.6). Catalysed by acyl-CoA oxidase: L2Z93_001272.
  Indoleglycerol phosphate <=> Indole. Indoleglycerol phosphate <=> Indole + D-Glyceraldehyde 3-phosphate (R02340, EC 4.2.1.20). Catalysed by tryptophan synthase alpha chain: trpA; tryptophan synthase beta chain: trpB.
  D-4'-Phosphopantothenate <=> (R)-4'-Phosphopantothenoyl-L-cysteine. CTP + D-4'-Phosphopantothenate + L-Cysteine <=> CMP + Diphosphate + (R)-4'-Phosphopantothenoyl-L-cysteine (R04231, EC 6.3.2.5). Catalysed by phosphopantothenoylcysteine decarboxylase / phosphopantothenate---cysteine ligase: coaBC (L2Z93_002192).
  (R)-4'-Phosphopantothenoyl-L-cysteine <=> Pantetheine 4'-phosphate. (R)-4'-Phosphopantothenoyl-L-cysteine <=> Pantetheine 4'-phosphate + CO2 (R03269, EC 4.1.1.36). Catalysed by phosphopantothenoylcysteine decarboxylase / phosphopantothenate---cysteine ligase: coaBC.
  Pantetheine 4'-phosphate <=> Dephospho-CoA. ATP + Pantetheine 4'-phosphate <=> Diphosphate + Dephospho-CoA (R03035, EC 2.7.7.3). Catalysed by pantetheine-phosphate adenylyltransferase: coaD (L2Z93_001120).
  Acetate <=> Acetyl-CoA. ATP + Acetate + CoA <=> AMP + Diphosphate + Acetyl-CoA (R00235, EC 6.2.1.1). Catalysed by acetyl-CoA synthetase: acs (L2Z93_000288).
